Model Exported from COBRA Toolbox (emilpaulitz/PCM): MetaCyc:plaunotol biosynthesis
Organism: an organism or community that the file does not name
22 reactions and 10 genes.

- [PR0101] Isopentenyl_diphosphate + [PR010301] trans_trans-Farnesyl_diphosphate + 7.83232 prot_G00480 -> Diphosphate, Pyrophosphate + Geranylgeranyl_diphosphate in the chloroplast. geranylgeranyl pyrophosphate synthetase d0 (EC 2.5.1.29), encoded by ATTsu_0_2G18590. Rhea 17653, 17654; KEGG R02061; MetaNetX MNXR198305.
- Diphosphate, Pyrophosphate + Geranylgeranyl_diphosphate + 7.83232 prot_G00480 -> [PR0101] Isopentenyl_diphosphate + [PR010301] trans_trans-Farnesyl_diphosphate in the chloroplast. geranylgeranyl_pyrophosphate_synthetase_d0 (reversible) (EC 2.5.1.29), encoded by ATTsu_0_2G18590. Rhea 17653, 17654; KEGG R02061; MetaNetX MNXR198305.
- [PR0101] Isopentenyl_diphosphate + [PR010301] trans_trans-Farnesyl_diphosphate + 7.83232 prot_G00480 + 7.39722 prot_G01142 -> Diphosphate, Pyrophosphate + Geranylgeranyl_diphosphate in the chloroplast. geranylgeranyl pyrophosphate synthetase d0 (EC 2.5.1.29), encoded by ATTsu_0_2G18590 and ATTsu_0_4G45680. Rhea 17653, 17654; KEGG R02061; MetaNetX MNXR198305.
- Diphosphate, Pyrophosphate + Geranylgeranyl_diphosphate + 7.83232 prot_G00480 + 7.39722 prot_G01142 -> [PR0101] Isopentenyl_diphosphate + [PR010301] trans_trans-Farnesyl_diphosphate in the chloroplast. geranylgeranyl_pyrophosphate_synthetase_d0 (reversible) (EC 2.5.1.29), encoded by ATTsu_0_2G18590 and ATTsu_0_4G45680. Rhea 17653, 17654; KEGG R02061; MetaNetX MNXR198305.
- [PR0101] Isopentenyl_diphosphate + [PR010301] trans_trans-Farnesyl_diphosphate + 8.45076 prot_G01116 + 7.39722 prot_G01142 -> Diphosphate, Pyrophosphate + Geranylgeranyl_diphosphate in the chloroplast. geranylgeranyl pyrophosphate synthetase d0 (EC 2.5.1.29), encoded by ATTsu_0_4G44060 and ATTsu_0_4G45680. Rhea 17653, 17654; KEGG R02061; MetaNetX MNXR198305.
- Diphosphate, Pyrophosphate + Geranylgeranyl_diphosphate + 8.45076 prot_G01116 + 7.39722 prot_G01142 -> [PR0101] Isopentenyl_diphosphate + [PR010301] trans_trans-Farnesyl_diphosphate in the chloroplast. geranylgeranyl_pyrophosphate_synthetase_d0 (reversible) (EC 2.5.1.29), encoded by ATTsu_0_4G44060 and ATTsu_0_4G45680. Rhea 17653, 17654; KEGG R02061; MetaNetX MNXR198305.
- [PR0101] Isopentenyl_diphosphate + [PR010301] trans_trans-Farnesyl_diphosphate + 8.14596 prot_G00676 -> Diphosphate, Pyrophosphate + Geranylgeranyl_diphosphate in the chloroplast. geranylgeranyl pyrophosphate synthetase d0 (EC 2.5.1.29), encoded by ATTsu_0_3G23620. Rhea 17653, 17654; KEGG R02061; MetaNetX MNXR198305.
- Diphosphate, Pyrophosphate + Geranylgeranyl_diphosphate + 8.14596 prot_G00676 -> [PR0101] Isopentenyl_diphosphate + [PR010301] trans_trans-Farnesyl_diphosphate in the chloroplast. geranylgeranyl_pyrophosphate_synthetase_d0 (reversible) (EC 2.5.1.29), encoded by ATTsu_0_3G23620. Rhea 17653, 17654; KEGG R02061; MetaNetX MNXR198305.
- [PR0101] Isopentenyl_diphosphate + [PR010301] trans_trans-Farnesyl_diphosphate + 8.12197 prot_G00657 -> Diphosphate, Pyrophosphate + Geranylgeranyl_diphosphate in the chloroplast. geranylgeranyl pyrophosphate synthetase d0 (EC 2.5.1.29), encoded by ATTsu_0_3G23650. Rhea 17653, 17654; KEGG R02061; MetaNetX MNXR198305.
- Diphosphate, Pyrophosphate + Geranylgeranyl_diphosphate + 8.12197 prot_G00657 -> [PR0101] Isopentenyl_diphosphate + [PR010301] trans_trans-Farnesyl_diphosphate in the chloroplast. geranylgeranyl_pyrophosphate_synthetase_d0 (reversible) (EC 2.5.1.29), encoded by ATTsu_0_3G23650. Rhea 17653, 17654; KEGG R02061; MetaNetX MNXR198305.
- [PR0101] Isopentenyl_diphosphate + [PR010301] trans_trans-Farnesyl_diphosphate + 8.1649 prot_G00767 -> Diphosphate, Pyrophosphate + Geranylgeranyl_diphosphate in the chloroplast. geranylgeranyl pyrophosphate synthetase d0 (EC 2.5.1.29), encoded by ATTsu_0_3G23670. Rhea 17653, 17654; KEGG R02061; MetaNetX MNXR198305.
- Diphosphate, Pyrophosphate + Geranylgeranyl_diphosphate + 8.1649 prot_G00767 -> [PR0101] Isopentenyl_diphosphate + [PR010301] trans_trans-Farnesyl_diphosphate in the chloroplast. geranylgeranyl_pyrophosphate_synthetase_d0 (reversible) (EC 2.5.1.29), encoded by ATTsu_0_3G23670. Rhea 17653, 17654; KEGG R02061; MetaNetX MNXR198305.
- [PR0101] Isopentenyl_diphosphate + [PR010301] trans_trans-Farnesyl_diphosphate + 8.09015 prot_G00667 -> Diphosphate, Pyrophosphate + Geranylgeranyl_diphosphate in the chloroplast. geranylgeranyl pyrophosphate synthetase d0 (EC 2.5.1.29), encoded by ATTsu_0_3G38330. Rhea 17653, 17654; KEGG R02061; MetaNetX MNXR198305.
- Diphosphate, Pyrophosphate + Geranylgeranyl_diphosphate + 8.09015 prot_G00667 -> [PR0101] Isopentenyl_diphosphate + [PR010301] trans_trans-Farnesyl_diphosphate in the chloroplast. geranylgeranyl_pyrophosphate_synthetase_d0 (reversible) (EC 2.5.1.29), encoded by ATTsu_0_3G38330. Rhea 17653, 17654; KEGG R02061; MetaNetX MNXR198305.
- [PR0101] Isopentenyl_diphosphate + [PR010301] trans_trans-Farnesyl_diphosphate + 8.17601 prot_G00660 -> Diphosphate, Pyrophosphate + Geranylgeranyl_diphosphate in the chloroplast. geranylgeranyl pyrophosphate synthetase d0 (EC 2.5.1.29), encoded by ATTsu_0_3G39100. Rhea 17653, 17654; KEGG R02061; MetaNetX MNXR198305.
- Diphosphate, Pyrophosphate + Geranylgeranyl_diphosphate + 8.17601 prot_G00660 -> [PR0101] Isopentenyl_diphosphate + [PR010301] trans_trans-Farnesyl_diphosphate in the chloroplast. geranylgeranyl_pyrophosphate_synthetase_d0 (reversible) (EC 2.5.1.29), encoded by ATTsu_0_3G39100. Rhea 17653, 17654; KEGG R02061; MetaNetX MNXR198305.
- [PR0101] Isopentenyl_diphosphate + [PR010301] trans_trans-Farnesyl_diphosphate + 8.45076 prot_G01116 -> Diphosphate, Pyrophosphate + Geranylgeranyl_diphosphate in the chloroplast. geranylgeranyl pyrophosphate synthetase d0 (EC 2.5.1.29), encoded by ATTsu_0_4G44060. Rhea 17653, 17654; KEGG R02061; MetaNetX MNXR198305.
- Diphosphate, Pyrophosphate + Geranylgeranyl_diphosphate + 8.45076 prot_G01116 -> [PR0101] Isopentenyl_diphosphate + [PR010301] trans_trans-Farnesyl_diphosphate in the chloroplast. geranylgeranyl_pyrophosphate_synthetase_d0 (reversible) (EC 2.5.1.29), encoded by ATTsu_0_4G44060. Rhea 17653, 17654; KEGG R02061; MetaNetX MNXR198305.
- [PR0101] Isopentenyl_diphosphate + [PR010301] trans_trans-Farnesyl_diphosphate + 11.6275 prot_Q76FS5 -> Diphosphate, Pyrophosphate + Geranylgeranyl_diphosphate in the chloroplast. geranylgeranyl pyrophosphate synthetase d0 (EC 2.5.1.29), encoded by At1g17050. Rhea 17653, 17654; KEGG R02061; MetaNetX MNXR198305.
- Diphosphate, Pyrophosphate + Geranylgeranyl_diphosphate + 11.6275 prot_Q76FS5 -> [PR0101] Isopentenyl_diphosphate + [PR010301] trans_trans-Farnesyl_diphosphate in the chloroplast. geranylgeranyl_pyrophosphate_synthetase_d0 (reversible) (EC 2.5.1.29), encoded by At1g17050. Rhea 17653, 17654; KEGG R02061; MetaNetX MNXR198305.
- [PR0101] Isopentenyl_diphosphate + [PR010301] trans_trans-Farnesyl_diphosphate + 11.2293 prot_Q8S948 -> Diphosphate, Pyrophosphate + Geranylgeranyl_diphosphate in the chloroplast. geranylgeranyl pyrophosphate synthetase d0 (EC 2.5.1.29), encoded by At1g78510. Rhea 17653, 17654; KEGG R02061; MetaNetX MNXR198305.
- Diphosphate, Pyrophosphate + Geranylgeranyl_diphosphate + 11.2293 prot_Q8S948 -> [PR0101] Isopentenyl_diphosphate + [PR010301] trans_trans-Farnesyl_diphosphate in the chloroplast. geranylgeranyl_pyrophosphate_synthetase_d0 (reversible) (EC 2.5.1.29), encoded by At1g78510. Rhea 17653, 17654; KEGG R02061; MetaNetX MNXR198305.